Reactions with no subsystem in Saccharomyces cerevisiae S288C (part 73 of 128)
Subsystem of modelSCE_Inulinase (edkerk/pcSecYeastSpecies), a genome-scale metabolic model of Saccharomyces cerevisiae S288C. It holds 21267 reactions and 874 genes.

- YFL011W_peptide → YFL011W_translocate_1 in the cytoplasm. YFL011W_Post_translation_PSTA_sec_RAC_complex, no gene assigned.
- H2O + ATP + YFL011W_translocate_1 → H+ + phosphate + ADP + YFL011W_translocate_2 in the cytoplasm. YFL011W_Post_translation_PSTA_sec_Ssa1_Ydj1_Snl1_complex, no gene assigned.
- YFL011W_translocate_2 → YFL011W_translocate_3 in the cytoplasm. YFL011W_Post_translation_PSTA_sec_SEC61SEC63C_complex, no gene assigned.
- YFL018C_peptide → YFL018C_translocate_1 in the cytoplasm. YFL018C_Post_translation_PSTA_sec_RAC_complex, no gene assigned.
- H2O + ATP + YFL018C_translocate_1 → H+ + phosphate + ADP + YFL018C_translocate_2 in the cytoplasm. YFL018C_Post_translation_PSTA_sec_Ssa1_Ydj1_Snl1_complex, no gene assigned.
- YFL018C_translocate_2 → YFL018C_translocate_3 in the cytoplasm. YFL018C_Post_translation_PSTA_sec_SEC61SEC63C_complex, no gene assigned.
- YFL022C_peptide → YFL022C_folding in the cytoplasm. YFL022C folding into c, no gene assigned.
- YFL022C_folding → YFL022C_misfolding in the cytoplasm. YFL022C Misfolding, no gene assigned.
- YFL022C_misfolding → YFL022C_subunit in the cytoplasm. YFL022C Misfolding, no gene assigned.
- 653 H2O + 653 ATP + YFL022C_subunit → 653 H+ + 653 phosphate + 38 L-glutamate + 15 L-methionine + 27 L-alanine + 25 L-glutamine + 653 ADP + 35 L-aspartate + 28 L-glycine + 19 L-arginine + 26 L-asparagine + 31 L-serine + L-cysteine + 12 L-histidine + 27 L-isoleucine + 20 L-proline + 30 L-threonine + 6 L-tryptophan + 15 L-tyrosine + 58 L-leucine + 41 L-lysine + 26 L-phenylalanine + 24 L-valine in the cytoplasm. r_YFL022C_subunit_degradation, no gene assigned.
- YFL045C_peptide → YFL045C_folding in the cytoplasm. YFL045C folding into c, no gene assigned.
- YFL045C_folding → YFL045C_misfolding in the cytoplasm. YFL045C Misfolding, no gene assigned.
- YFL045C_misfolding → YFL045C_subunit in the cytoplasm. YFL045C Misfolding, no gene assigned.
- 330 H2O + 330 ATP + YFL045C_subunit → 330 H+ + 330 phosphate + 25 L-glutamate + 4 L-methionine + 11 L-alanine + 7 L-glutamine + 330 ADP + 16 L-aspartate + 20 L-glycine + 13 L-arginine + 11 L-asparagine + 15 L-serine + 3 L-cysteine + 4 L-histidine + 14 L-isoleucine + 8 L-proline + 14 L-threonine + 2 L-tryptophan + 9 L-tyrosine + 25 L-leucine + 19 L-lysine + 20 L-phenylalanine + 15 L-valine in the cytoplasm. r_YFL045C_subunit_degradation, no gene assigned.
- YFL053W_peptide → YFL053W_folding in the cytoplasm. YFL053W folding into c, no gene assigned.
- YFL053W_folding → YFL053W_misfolding in the cytoplasm. YFL053W Misfolding, no gene assigned.
- YFL053W_misfolding → YFL053W_subunit in the cytoplasm. YFL053W Misfolding, no gene assigned.
- 768 H2O + 768 ATP + YFL053W_subunit → 768 H+ + 768 phosphate + 38 L-glutamate + 13 L-methionine + 73 L-alanine + 11 L-glutamine + 768 ADP + 33 L-aspartate + 66 L-glycine + 18 L-arginine + 18 L-asparagine + 41 L-serine + 2 L-cysteine + 12 L-histidine + 32 L-isoleucine + 25 L-proline + 32 L-threonine + 3 L-tryptophan + 22 L-tyrosine + 55 L-leucine + 41 L-lysine + 13 L-phenylalanine + 44 L-valine in the cytoplasm. r_YFL053W_subunit_degradation, no gene assigned.
- YFL054C_peptide → YFL054C_translocate_1 in the cytoplasm. YFL054C_Post_translation_PSTA_sec_RAC_complex, no gene assigned.
- H2O + ATP + YFL054C_translocate_1 → H+ + phosphate + ADP + YFL054C_translocate_2 in the cytoplasm. YFL054C_Post_translation_PSTA_sec_Ssa1_Ydj1_Snl1_complex, no gene assigned.
- YFL054C_translocate_2 → YFL054C_translocate_3 in the cytoplasm. YFL054C_Post_translation_PSTA_sec_SEC61SEC63C_complex, no gene assigned.
- YFL055W_peptide → YFL055W_translocate_1 in the cytoplasm. YFL055W_Post_translation_PSTA_sec_RAC_complex, no gene assigned.
- H2O + ATP + YFL055W_translocate_1 → H+ + phosphate + ADP + YFL055W_translocate_2 in the cytoplasm. YFL055W_Post_translation_PSTA_sec_Ssa1_Ydj1_Snl1_complex, no gene assigned.
- YFL055W_translocate_2 → YFL055W_translocate_3 in the cytoplasm. YFL055W_Post_translation_PSTA_sec_SEC61SEC63C_complex, no gene assigned.
- YFL058W_peptide → YFL058W_folding in the cytoplasm. YFL058W folding into c, no gene assigned.
- YFL058W_folding → YFL058W_misfolding in the cytoplasm. YFL058W Misfolding, no gene assigned.
- YFL058W_misfolding → YFL058W_subunit in the cytoplasm. YFL058W Misfolding, no gene assigned.
- 442 H2O + 442 ATP + YFL058W_subunit → 442 H+ + 442 phosphate + 23 L-glutamate + 10 L-methionine + 24 L-alanine + 14 L-glutamine + 442 ADP + 19 L-aspartate + 23 L-glycine + 11 L-arginine + 10 L-asparagine + 15 L-serine + 10 L-cysteine + 5 L-histidine + 21 L-isoleucine + 18 L-proline + 17 L-threonine + 4 L-tryptophan + 20 L-tyrosine + 33 L-leucine + 34 L-lysine + 13 L-phenylalanine + 17 L-valine in the cytoplasm. r_YFL058W_subunit_degradation, no gene assigned.
- YFL059W_peptide → YFL059W_folding in the cytoplasm. YFL059W folding into c, no gene assigned.
- YFL059W_folding → YFL059W_misfolding in the cytoplasm. YFL059W Misfolding, no gene assigned.
- YFL059W_misfolding → YFL059W_subunit in the cytoplasm. YFL059W Misfolding, no gene assigned.
- 387 H2O + 387 ATP + YFL059W_subunit → 387 H+ + 387 phosphate + 26 L-glutamate + 13 L-methionine + 34 L-alanine + 10 L-glutamine + 387 ADP + 15 L-aspartate + 26 L-glycine + 11 L-arginine + 7 L-asparagine + 16 L-serine + 5 L-cysteine + 6 L-histidine + 22 L-isoleucine + 11 L-proline + 14 L-threonine + 2 L-tryptophan + 3 L-tyrosine + 23 L-leucine + 22 L-lysine + 8 L-phenylalanine + 25 L-valine in the cytoplasm. r_YFL059W_subunit_degradation, no gene assigned.
- YFL060C_peptide → YFL060C_folding in the cytoplasm. YFL060C folding into c, no gene assigned.
- YFL060C_folding → YFL060C_misfolding in the cytoplasm. YFL060C Misfolding, no gene assigned.
- YFL060C_misfolding → YFL060C_subunit in the cytoplasm. YFL060C Misfolding, no gene assigned.
- 288 H2O + 288 ATP + YFL060C_subunit → 288 H+ + 288 phosphate + 14 L-glutamate + 4 L-methionine + 17 L-alanine + 10 L-glutamine + 288 ADP + 12 L-aspartate + 11 L-glycine + 9 L-arginine + 13 L-asparagine + 11 L-serine + 5 L-cysteine + 7 L-histidine + 16 L-isoleucine + 7 L-proline + 10 L-threonine + 2 L-tryptophan + 6 L-tyrosine + 20 L-leucine + 17 L-lysine + 13 L-phenylalanine + 19 L-valine in the cytoplasm. r_YFL060C_subunit_degradation, no gene assigned.
- YFL061W_peptide → YFL061W_folding in the cytoplasm. YFL061W folding into c, no gene assigned.
- YFL061W_folding → YFL061W_misfolding in the cytoplasm. YFL061W Misfolding, no gene assigned.
- YFL061W_misfolding → YFL061W_subunit in the cytoplasm. YFL061W Misfolding, no gene assigned.
- 292 H2O + 292 ATP + YFL061W_subunit → 292 H+ + 292 phosphate + 11 L-glutamate + 4 L-methionine + 18 L-alanine + 8 L-glutamine + 292 ADP + 14 L-aspartate + 12 L-glycine + 13 L-arginine + 12 L-asparagine + 13 L-serine + 3 L-cysteine + 6 L-histidine + 14 L-isoleucine + 11 L-proline + 20 L-threonine + 3 L-tryptophan + 9 L-tyrosine + 19 L-leucine + 7 L-lysine + 9 L-phenylalanine + 20 L-valine in the cytoplasm. r_YFL061W_subunit_degradation, no gene assigned.
- YFR015C_peptide → YFR015C_folding in the cytoplasm. YFR015C folding into c, no gene assigned.
- YFR015C_folding → YFR015C_misfolding in the cytoplasm. YFR015C Misfolding, no gene assigned.
- YFR015C_misfolding → YFR015C_subunit in the cytoplasm. YFR015C Misfolding, no gene assigned.
- 920 H2O + 920 ATP + YFR015C_subunit → 920 H+ + 920 phosphate + 48 L-glutamate + 14 L-methionine + 47 L-alanine + 18 L-glutamine + 920 ADP + 50 L-aspartate + 43 L-glycine + 39 L-arginine + 43 L-asparagine + 37 L-serine + 7 L-cysteine + 21 L-histidine + 34 L-isoleucine + 29 L-proline + 38 L-threonine + 8 L-tryptophan + 31 L-tyrosine + 72 L-leucine + 41 L-lysine + 34 L-phenylalanine + 55 L-valine in the cytoplasm. r_YFR015C_subunit_degradation, no gene assigned.
- YFR019W_peptide → YFR019W_translocate_1 in the cytoplasm. YFR019W_Post_translation_PSTA_sec_RAC_complex, no gene assigned.
- H2O + ATP + YFR019W_translocate_1 → H+ + phosphate + ADP + YFR019W_translocate_2 in the cytoplasm. YFR019W_Post_translation_PSTA_sec_Ssa1_Ydj1_Snl1_complex, no gene assigned.
- YFR019W_translocate_2 → YFR019W_translocate_3 in the cytoplasm. YFR019W_Post_translation_PSTA_sec_SEC61SEC63C_complex, no gene assigned.
- YFR025C_peptide → YFR025C_folding in the cytoplasm. YFR025C folding into c, no gene assigned.
- YFR025C_folding → YFR025C_misfolding in the cytoplasm. YFR025C Misfolding, no gene assigned.
- YFR025C_misfolding → YFR025C_subunit in the cytoplasm. YFR025C Misfolding, no gene assigned.
- 435 H2O + 435 ATP + YFR025C_subunit → 435 H+ + 435 phosphate + 24 L-glutamate + 8 L-methionine + 13 L-alanine + 14 L-glutamine + 435 ADP + 21 L-aspartate + 14 L-glycine + 10 L-arginine + 21 L-asparagine + 25 L-serine + 8 L-cysteine + 16 L-histidine + 23 L-isoleucine + 15 L-proline + 11 L-threonine + 3 L-tryptophan + 16 L-tyrosine + 30 L-leucine + 21 L-lysine + 16 L-phenylalanine + 27 L-valine in the cytoplasm. r_YFR025C_subunit_degradation, no gene assigned.
- YFR030W_peptide → YFR030W_folding in the cytoplasm. YFR030W folding into c, no gene assigned.
- YFR030W_folding → YFR030W_misfolding in the cytoplasm. YFR030W Misfolding, no gene assigned.
- YFR030W_misfolding → YFR030W_subunit in the cytoplasm. YFR030W Misfolding, no gene assigned.
- 1345 H2O + 1345 ATP + YFR030W_subunit → 1345 H+ + 1345 phosphate + 77 L-glutamate + 6 L-methionine + 81 L-alanine + 29 L-glutamine + 1345 ADP + 58 L-aspartate + 55 L-glycine + 28 L-arginine + 52 L-asparagine + 94 L-serine + 2 L-cysteine + 15 L-histidine + 73 L-isoleucine + 50 L-proline + 49 L-threonine + 9 L-tryptophan + 38 L-tyrosine + 102 L-leucine + 77 L-lysine + 59 L-phenylalanine + 82 L-valine in the cytoplasm. r_YFR030W_subunit_degradation, no gene assigned.
- YFR044C_peptide → YFR044C_folding in the cytoplasm. YFR044C folding into c, no gene assigned.
- YFR044C_folding → YFR044C_misfolding in the cytoplasm. YFR044C Misfolding, no gene assigned.
- YFR044C_misfolding → YFR044C_subunit in the cytoplasm. YFR044C Misfolding, no gene assigned.
- 625 H2O + 625 ATP + YFR044C_subunit → 625 H+ + 625 phosphate + 27 L-glutamate + 13 L-methionine + 29 L-alanine + 16 L-glutamine + 625 ADP + 35 L-aspartate + 38 L-glycine + 11 L-arginine + 14 L-asparagine + 44 L-serine + 5 L-cysteine + 9 L-histidine + 30 L-isoleucine + 26 L-proline + 25 L-threonine + 5 L-tryptophan + 15 L-tyrosine + 44 L-leucine + 40 L-lysine + 23 L-phenylalanine + 33 L-valine in the cytoplasm. r_YFR044C_subunit_degradation, no gene assigned.
- YFR047C_peptide → YFR047C_folding in the cytoplasm. YFR047C folding into c, no gene assigned.
- YFR047C_folding → YFR047C_misfolding in the cytoplasm. YFR047C Misfolding, no gene assigned.
- YFR047C_misfolding → YFR047C_subunit in the cytoplasm. YFR047C Misfolding, no gene assigned.
- 383 H2O + 383 ATP + YFR047C_subunit → 383 H+ + 383 phosphate + 19 L-glutamate + 8 L-methionine + 22 L-alanine + 7 L-glutamine + 383 ADP + 18 L-aspartate + 25 L-glycine + 9 L-arginine + 15 L-asparagine + 23 L-serine + 9 L-cysteine + 7 L-histidine + 17 L-isoleucine + 8 L-proline + 15 L-threonine + 5 L-tryptophan + 8 L-tyrosine + 31 L-leucine + 21 L-lysine + 10 L-phenylalanine + 19 L-valine in the cytoplasm. r_YFR047C_subunit_degradation, no gene assigned.
- YFR053C_peptide → YFR053C_folding in the cytoplasm. YFR053C folding into c, no gene assigned.
- YFR053C_folding → YFR053C_misfolding in the cytoplasm. YFR053C Misfolding, no gene assigned.
- YFR053C_misfolding → YFR053C_subunit in the cytoplasm. YFR053C Misfolding, no gene assigned.
- 630 H2O + 630 ATP + YFR053C_subunit → 630 H+ + 630 phosphate + 35 L-glutamate + 14 L-methionine + 32 L-alanine + 15 L-glutamine + 630 ADP + 36 L-aspartate + 42 L-glycine + 18 L-arginine + 18 L-asparagine + 24 L-serine + 4 L-cysteine + 9 L-histidine + 33 L-isoleucine + 25 L-proline + 29 L-threonine + 4 L-tryptophan + 16 L-tyrosine + 48 L-leucine + 39 L-lysine + 17 L-phenylalanine + 28 L-valine in the cytoplasm. r_YFR053C_subunit_degradation, no gene assigned.
- YFR055W_peptide → YFR055W_folding in the cytoplasm. YFR055W folding into c, no gene assigned.
- YFR055W_folding → YFR055W_misfolding in the cytoplasm. YFR055W Misfolding, no gene assigned.
- YFR055W_misfolding → YFR055W_subunit in the cytoplasm. YFR055W Misfolding, no gene assigned.
- 442 H2O + 442 ATP + YFR055W_subunit → 442 H+ + 442 phosphate + 20 L-glutamate + 10 L-methionine + 25 L-alanine + 6 L-glutamine + 442 ADP + 21 L-aspartate + 36 L-glycine + 13 L-arginine + 9 L-asparagine + 24 L-serine + 4 L-cysteine + 9 L-histidine + 18 L-isoleucine + 14 L-proline + 22 L-threonine + 6 L-tryptophan + 9 L-tyrosine + 44 L-leucine + 21 L-lysine + 11 L-phenylalanine + 19 L-valine in the cytoplasm. r_YFR055W_subunit_degradation, no gene assigned.
- YGL001C_peptide → YGL001C_translocate_1 in the cytoplasm. YGL001C_Post_translation_PSTA_sec_RAC_complex, no gene assigned.
- H2O + ATP + YGL001C_translocate_1 → H+ + phosphate + ADP + YGL001C_translocate_2 in the cytoplasm. YGL001C_Post_translation_PSTA_sec_Ssa1_Ydj1_Snl1_complex, no gene assigned.
- YGL001C_translocate_2 → YGL001C_translocate_3 in the cytoplasm. YGL001C_Post_translation_PSTA_sec_SEC61SEC63C_complex, no gene assigned.
- YGL006W_peptide → YGL006W_translocate_1 in the cytoplasm. YGL006W_Post_translation_PSTA_sec_RAC_complex, no gene assigned.
- H2O + ATP + YGL006W_translocate_1 → H+ + phosphate + ADP + YGL006W_translocate_2 in the cytoplasm. YGL006W_Post_translation_PSTA_sec_Ssa1_Ydj1_Snl1_complex, no gene assigned.
- YGL006W_translocate_2 → YGL006W_translocate_3 in the cytoplasm. YGL006W_Post_translation_PSTA_sec_SEC61SEC63C_complex, no gene assigned.
- YGL008C_peptide → YGL008C_translocate_1 in the cytoplasm. YGL008C_Post_translation_PSTA_sec_RAC_complex, no gene assigned.
- H2O + ATP + YGL008C_translocate_1 → H+ + phosphate + ADP + YGL008C_translocate_2 in the cytoplasm. YGL008C_Post_translation_PSTA_sec_Ssa1_Ydj1_Snl1_complex, no gene assigned.
- YGL008C_translocate_2 → YGL008C_translocate_3 in the cytoplasm. YGL008C_Post_translation_PSTA_sec_SEC61SEC63C_complex, no gene assigned.
- YGL009C_peptide → YGL009C_folding in the cytoplasm. YGL009C folding into c, no gene assigned.
- YGL009C_folding → YGL009C_misfolding in the cytoplasm. YGL009C Misfolding, no gene assigned.
- YGL009C_misfolding → YGL009C_subunit in the cytoplasm. YGL009C Misfolding, no gene assigned.
- 1012 H2O + 1012 ATP + YGL009C_subunit → 1012 H+ + 1012 phosphate + 55 L-glutamate + 16 L-methionine + 61 L-alanine + 26 L-glutamine + 1012 ADP + 55 L-aspartate + 63 L-glycine + 33 L-arginine + 29 L-asparagine + 47 L-serine + 11 L-cysteine + 17 L-histidine + 55 L-isoleucine + 40 L-proline + 48 L-threonine + 8 L-tryptophan + 17 L-tyrosine + 58 L-leucine + 60 L-lysine + 33 L-phenylalanine + 48 L-valine in the cytoplasm. r_YGL009C_subunit_degradation, no gene assigned.
- YGL012W_peptide → YGL012W_translocate_1 in the cytoplasm. YGL012W_Post_translation_PSTA_sec_RAC_complex, no gene assigned.
- H2O + ATP + YGL012W_translocate_1 → H+ + phosphate + ADP + YGL012W_translocate_2 in the cytoplasm. YGL012W_Post_translation_PSTA_sec_Ssa1_Ydj1_Snl1_complex, no gene assigned.
- YGL012W_translocate_2 → YGL012W_translocate_3 in the cytoplasm. YGL012W_Post_translation_PSTA_sec_SEC61SEC63C_complex, no gene assigned.
- YGL017W_peptide → YGL017W_folding in the cytoplasm. YGL017W folding into c, no gene assigned.
- YGL017W_folding → YGL017W_misfolding in the cytoplasm. YGL017W Misfolding, no gene assigned.
- YGL017W_misfolding → YGL017W_subunit in the cytoplasm. YGL017W Misfolding, no gene assigned.
- 653 H2O + 653 ATP + YGL017W_subunit → 653 H+ + 653 phosphate + 42 L-glutamate + 18 L-methionine + 25 L-alanine + 12 L-glutamine + 653 ADP + 25 L-aspartate + 33 L-glycine + 21 L-arginine + 25 L-asparagine + 29 L-serine + 15 L-cysteine + 12 L-histidine + 32 L-isoleucine + 25 L-proline + 21 L-threonine + 7 L-tryptophan + 32 L-tyrosine + 42 L-leucine + 38 L-lysine + 22 L-phenylalanine + 28 L-valine in the cytoplasm. r_YGL017W_subunit_degradation, no gene assigned.
- YGL022W_peptide → YGL022W_translocate_1 in the cytoplasm. YGL022W signal peptide recognition, no gene assigned.
- YGL022W_translocate_1 → YGL022W_translocate_2 in the cytoplasm. YGL022W signal peptide recognition, no gene assigned.
- 2 H2O + 2 GTP + YGL022W_translocate_2 → H+ + 2 phosphate + 2 GDP + YGL022W_translocate_3 in the cytoplasm. Biding of YGL022W-SRPC-SRC to the translocator SEC61C SRCPC and SRC dissociation, no gene assigned.
- 2 H2O + 2 GTP + YGL022W_translocate_2 → H+ + 2 phosphate + 2 GDP + YGL022W_translocate_3 in the cytoplasm. Biding of YGL022W-SRPC-SRC to the translocator SEC61C alternative SRCPC and SRC dissociation, no gene assigned.
- YGL027C_peptide → YGL027C_translocate_1 in the cytoplasm. YGL027C signal peptide recognition, no gene assigned.
- YGL027C_translocate_1 → YGL027C_translocate_2 in the cytoplasm. YGL027C signal peptide recognition, no gene assigned.
- 2 H2O + 2 GTP + YGL027C_translocate_2 → H+ + 2 phosphate + 2 GDP + YGL027C_translocate_3 in the cytoplasm. Biding of YGL027C-SRPC-SRC to the translocator SEC61C SRCPC and SRC dissociation, no gene assigned.
- 2 H2O + 2 GTP + YGL027C_translocate_2 → H+ + 2 phosphate + 2 GDP + YGL027C_translocate_3 in the cytoplasm. Biding of YGL027C-SRPC-SRC to the translocator SEC61C alternative SRCPC and SRC dissociation, no gene assigned.
- YGL037C_peptide → YGL037C_folding in the cytoplasm. YGL037C folding into c, no gene assigned.
- YGL037C_folding → YGL037C_misfolding in the cytoplasm. YGL037C Misfolding, no gene assigned.
- YGL037C_misfolding → YGL037C_subunit in the cytoplasm. YGL037C Misfolding, no gene assigned.
- 280 H2O + 280 ATP + YGL037C_subunit → 280 H+ + 280 phosphate + 12 L-glutamate + 6 L-methionine + 9 L-alanine + 6 L-glutamine + 280 ADP + 21 L-aspartate + 8 L-glycine + 7 L-arginine + 9 L-asparagine + 12 L-serine + 2 L-cysteine + 12 L-histidine + 16 L-isoleucine + 10 L-proline + 15 L-threonine + 5 L-tryptophan + 10 L-tyrosine + 14 L-leucine + 18 L-lysine + 5 L-phenylalanine + 20 L-valine in the cytoplasm. r_YGL037C_subunit_degradation, no gene assigned.
- YGL038C_peptide → YGL038C_translocate_1 in the cytoplasm. YGL038C signal peptide recognition, no gene assigned.
- YGL038C_translocate_1 → YGL038C_translocate_2 in the cytoplasm. YGL038C signal peptide recognition, no gene assigned.
- 2 H2O + 2 GTP + YGL038C_translocate_2 → H+ + 2 phosphate + 2 GDP + YGL038C_translocate_3 in the cytoplasm. Biding of YGL038C-SRPC-SRC to the translocator SEC61C SRCPC and SRC dissociation, no gene assigned.
- 2 H2O + 2 GTP + YGL038C_translocate_2 → H+ + 2 phosphate + 2 GDP + YGL038C_translocate_3 in the cytoplasm. Biding of YGL038C-SRPC-SRC to the translocator SEC61C alternative SRCPC and SRC dissociation, no gene assigned.
- YGL047W_peptide → YGL047W_translocate_1 in the cytoplasm. YGL047W_Post_translation_PSTA_sec_RAC_complex, no gene assigned.
- H2O + ATP + YGL047W_translocate_1 → H+ + phosphate + ADP + YGL047W_translocate_2 in the cytoplasm. YGL047W_Post_translation_PSTA_sec_Ssa1_Ydj1_Snl1_complex, no gene assigned.
- YGL047W_translocate_2 → YGL047W_translocate_3 in the cytoplasm. YGL047W_Post_translation_PSTA_sec_SEC61SEC63C_complex, no gene assigned.
- YGL055W_peptide → YGL055W_translocate_1 in the cytoplasm. YGL055W_Post_translation_PSTA_sec_RAC_complex, no gene assigned.
- H2O + ATP + YGL055W_translocate_1 → H+ + phosphate + ADP + YGL055W_translocate_2 in the cytoplasm. YGL055W_Post_translation_PSTA_sec_Ssa1_Ydj1_Snl1_complex, no gene assigned.
- YGL055W_translocate_2 → YGL055W_translocate_3 in the cytoplasm. YGL055W_Post_translation_PSTA_sec_SEC61SEC63C_complex, no gene assigned.
- YGL062W_peptide → YGL062W_folding in the cytoplasm. YGL062W folding into c, no gene assigned.
- YGL062W_folding → YGL062W_misfolding in the cytoplasm. YGL062W Misfolding, no gene assigned.
- YGL062W_misfolding → YGL062W_subunit in the cytoplasm. YGL062W Misfolding, no gene assigned.
- 1531 H2O + 1531 ATP + YGL062W_subunit → 1531 H+ + 1531 phosphate + 75 L-glutamate + 27 L-methionine + 102 L-alanine + 50 L-glutamine + 1531 ADP + 77 L-aspartate + 90 L-glycine + 66 L-arginine + 46 L-asparagine + 60 L-serine + 12 L-cysteine + 29 L-histidine + 72 L-isoleucine + 55 L-proline + 63 L-threonine + 8 L-tryptophan + 31 L-tyrosine + 104 L-leucine + 65 L-lysine + 47 L-phenylalanine + 100 L-valine in the cytoplasm. r_YGL062W_subunit_degradation, no gene assigned.
- YGL065C_peptide → YGL065C_translocate_1 in the cytoplasm. YGL065C_Post_translation_PSTA_sec_RAC_complex, no gene assigned.
- H2O + ATP + YGL065C_translocate_1 → H+ + phosphate + ADP + YGL065C_translocate_2 in the cytoplasm. YGL065C_Post_translation_PSTA_sec_Ssa1_Ydj1_Snl1_complex, no gene assigned.
- YGL065C_translocate_2 → YGL065C_translocate_3 in the cytoplasm. YGL065C_Post_translation_PSTA_sec_SEC61SEC63C_complex, no gene assigned.
- YGL067W_peptide → YGL067W_folding in the cytoplasm. YGL067W folding into c, no gene assigned.
- YGL067W_folding → YGL067W_misfolding in the cytoplasm. YGL067W Misfolding, no gene assigned.
- YGL067W_misfolding → YGL067W_subunit in the cytoplasm. YGL067W Misfolding, no gene assigned.
- 499 H2O + 499 ATP + YGL067W_subunit → 499 H+ + 499 phosphate + 23 L-glutamate + 5 L-methionine + 16 L-alanine + 10 L-glutamine + 499 ADP + 20 L-aspartate + 20 L-glycine + 16 L-arginine + 27 L-asparagine + 35 L-serine + 13 L-cysteine + 6 L-histidine + 29 L-isoleucine + 17 L-proline + 26 L-threonine + 5 L-tryptophan + 16 L-tyrosine + 33 L-leucine + 23 L-lysine + 23 L-phenylalanine + 22 L-valine in the cytoplasm. r_YGL067W_subunit_degradation, no gene assigned.
- YGL077C_peptide → YGL077C_translocate_1 in the cytoplasm. YGL077C_Post_translation_PSTA_sec_RAC_complex, no gene assigned.
- H2O + ATP + YGL077C_translocate_1 → H+ + phosphate + ADP + YGL077C_translocate_2 in the cytoplasm. YGL077C_Post_translation_PSTA_sec_Ssa1_Ydj1_Snl1_complex, no gene assigned.
- YGL077C_translocate_2 → YGL077C_translocate_3 in the cytoplasm. YGL077C_Post_translation_PSTA_sec_SEC61SEC63C_complex, no gene assigned.
- YGL084C_peptide → YGL084C_translocate_1 in the cytoplasm. YGL084C_Post_translation_PSTA_sec_RAC_complex, no gene assigned.
- H2O + ATP + YGL084C_translocate_1 → H+ + phosphate + ADP + YGL084C_translocate_2 in the cytoplasm. YGL084C_Post_translation_PSTA_sec_Ssa1_Ydj1_Snl1_complex, no gene assigned.
- YGL084C_translocate_2 → YGL084C_translocate_3 in the cytoplasm. YGL084C_Post_translation_PSTA_sec_SEC61SEC63C_complex, no gene assigned.
- YGL142C_peptide → YGL142C_translocate_1 in the cytoplasm. YGL142C signal peptide recognition, no gene assigned.
- YGL142C_translocate_1 → YGL142C_translocate_2 in the cytoplasm. YGL142C signal peptide recognition, no gene assigned.
- 2 H2O + 2 GTP + YGL142C_translocate_2 → H+ + 2 phosphate + 2 GDP + YGL142C_translocate_3 in the cytoplasm. Biding of YGL142C-SRPC-SRC to the translocator SEC61C SRCPC and SRC dissociation, no gene assigned.
- 2 H2O + 2 GTP + YGL142C_translocate_2 → H+ + 2 phosphate + 2 GDP + YGL142C_translocate_3 in the cytoplasm. Biding of YGL142C-SRPC-SRC to the translocator SEC61C alternative SRCPC and SRC dissociation, no gene assigned.
- YGL148W_peptide → YGL148W_folding in the cytoplasm. YGL148W folding into c, no gene assigned.
- YGL148W_folding → YGL148W_misfolding in the cytoplasm. YGL148W Misfolding, no gene assigned.
- YGL148W_misfolding → YGL148W_subunit in the cytoplasm. YGL148W Misfolding, no gene assigned.
- 488 H2O + 488 ATP + YGL148W_subunit → 488 H+ + 488 phosphate + 25 L-glutamate + 12 L-methionine + 28 L-alanine + 13 L-glutamine + 488 ADP + 20 L-aspartate + 36 L-glycine + 22 L-arginine + 13 L-asparagine + 31 L-serine + 5 L-cysteine + 8 L-histidine + 24 L-isoleucine + 21 L-proline + 24 L-threonine + 8 L-tyrosine + 20 L-leucine + 24 L-lysine + 17 L-phenylalanine + 26 L-valine in the cytoplasm. r_YGL148W_subunit_degradation, no gene assigned.
- YGL154C_peptide → YGL154C_folding in the cytoplasm. YGL154C folding into c, no gene assigned.
- YGL154C_folding → YGL154C_misfolding in the cytoplasm. YGL154C Misfolding, no gene assigned.
- YGL154C_misfolding → YGL154C_subunit in the cytoplasm. YGL154C Misfolding, no gene assigned.
- 353 H2O + 353 ATP + YGL154C_subunit → 353 H+ + 353 phosphate + 20 L-glutamate + 7 L-methionine + 12 L-alanine + 8 L-glutamine + 353 ADP + 15 L-aspartate + 16 L-glycine + 8 L-arginine + 14 L-asparagine + 23 L-serine + 8 L-cysteine + 2 L-histidine + 20 L-isoleucine + 10 L-proline + 17 L-threonine + 3 L-tryptophan + 7 L-tyrosine + 29 L-leucine + 15 L-lysine + 23 L-phenylalanine + 16 L-valine in the cytoplasm. r_YGL154C_subunit_degradation, no gene assigned.
- YGL156W_peptide → YGL156W_translocate_1 in the cytoplasm. YGL156W_Post_translation_PSTA_sec_RAC_complex, no gene assigned.
- H2O + ATP + YGL156W_translocate_1 → H+ + phosphate + ADP + YGL156W_translocate_2 in the cytoplasm. YGL156W_Post_translation_PSTA_sec_Ssa1_Ydj1_Snl1_complex, no gene assigned.
- YGL156W_translocate_2 → YGL156W_translocate_3 in the cytoplasm. YGL156W_Post_translation_PSTA_sec_SEC61SEC63C_complex, no gene assigned.
- YGL167C_peptide → YGL167C_translocate_1 in the cytoplasm. YGL167C_Post_translation_PSTA_sec_RAC_complex, no gene assigned.
- H2O + ATP + YGL167C_translocate_1 → H+ + phosphate + ADP + YGL167C_translocate_2 in the cytoplasm. YGL167C_Post_translation_PSTA_sec_Ssa1_Ydj1_Snl1_complex, no gene assigned.
- YGL167C_translocate_2 → YGL167C_translocate_3 in the cytoplasm. YGL167C_Post_translation_PSTA_sec_SEC61SEC63C_complex, no gene assigned.
- YGL169W_peptide → YGL169W_folding in the cytoplasm. YGL169W folding into c, no gene assigned.
- YGL169W_folding → YGL169W_misfolding in the cytoplasm. YGL169W Misfolding, no gene assigned.
- YGL169W_misfolding → YGL169W_subunit in the cytoplasm. YGL169W Misfolding, no gene assigned.
- 553 H2O + 553 ATP + YGL169W_subunit → 553 H+ + 553 phosphate + 26 L-glutamate + 6 L-methionine + 33 L-alanine + 7 L-glutamine + 553 ADP + 24 L-aspartate + 25 L-glycine + 21 L-arginine + 21 L-asparagine + 35 L-serine + 5 L-cysteine + 9 L-histidine + 33 L-isoleucine + 29 L-proline + 27 L-threonine + 2 L-tryptophan + 8 L-tyrosine + 47 L-leucine + 28 L-lysine + 14 L-phenylalanine + 27 L-valine in the cytoplasm. r_YGL169W_subunit_degradation, no gene assigned.
- YGL184C_peptide → YGL184C_folding in the cytoplasm. YGL184C folding into c, no gene assigned.
- YGL184C_folding → YGL184C_misfolding in the cytoplasm. YGL184C Misfolding, no gene assigned.
- YGL184C_misfolding → YGL184C_subunit in the cytoplasm. YGL184C Misfolding, no gene assigned.
- 604 H2O + 604 ATP + YGL184C_subunit → 604 H+ + 604 phosphate + 18 L-glutamate + 11 L-methionine + 19 L-alanine + 15 L-glutamine + 604 ADP + 31 L-aspartate + 26 L-glycine + 20 L-arginine + 32 L-asparagine + 40 L-serine + 10 L-cysteine + 12 L-histidine + 23 L-isoleucine + 21 L-proline + 28 L-threonine + 3 L-tryptophan + 12 L-tyrosine + 54 L-leucine + 32 L-lysine + 18 L-phenylalanine + 41 L-valine in the cytoplasm. r_YGL184C_subunit_degradation, no gene assigned.
- YGL186C_peptide → YGL186C_translocate_1 in the cytoplasm. YGL186C_Post_translation_PSTA_sec_RAC_complex, no gene assigned.
- H2O + ATP + YGL186C_translocate_1 → H+ + phosphate + ADP + YGL186C_translocate_2 in the cytoplasm. YGL186C_Post_translation_PSTA_sec_Ssa1_Ydj1_Snl1_complex, no gene assigned.
- YGL186C_translocate_2 → YGL186C_translocate_3 in the cytoplasm. YGL186C_Post_translation_PSTA_sec_SEC61SEC63C_complex, no gene assigned.
- YGL196W_peptide → YGL196W_folding in the cytoplasm. YGL196W folding into c, no gene assigned.
- YGL196W_folding → YGL196W_misfolding in the cytoplasm. YGL196W Misfolding, no gene assigned.
- YGL196W_misfolding → YGL196W_subunit in the cytoplasm. YGL196W Misfolding, no gene assigned.
- 556 H2O + 556 ATP + YGL196W_subunit → 556 H+ + 556 phosphate + 26 L-glutamate + 8 L-methionine + 20 L-alanine + 16 L-glutamine + 556 ADP + 18 L-aspartate + 24 L-glycine + 15 L-arginine + 23 L-asparagine + 40 L-serine + 13 L-cysteine + 11 L-histidine + 20 L-isoleucine + 19 L-proline + 28 L-threonine + 5 L-tryptophan + 13 L-tyrosine + 47 L-leucine + 30 L-lysine + 19 L-phenylalanine + 34 L-valine in the cytoplasm. r_YGL196W_subunit_degradation, no gene assigned.
- YGL202W_peptide → YGL202W_folding in the cytoplasm. YGL202W folding into c, no gene assigned.
- YGL202W_folding → YGL202W_misfolding in the cytoplasm. YGL202W Misfolding, no gene assigned.
- YGL202W_misfolding → YGL202W_subunit in the cytoplasm. YGL202W Misfolding, no gene assigned.
- 650 H2O + 650 ATP + YGL202W_subunit → 650 H+ + 650 phosphate + 30 L-glutamate + 7 L-methionine + 33 L-alanine + 18 L-glutamine + 650 ADP + 32 L-aspartate + 30 L-glycine + 16 L-arginine + 21 L-asparagine + 37 L-serine + 4 L-cysteine + 10 L-histidine + 32 L-isoleucine + 39 L-proline + 28 L-threonine + 8 L-tryptophan + 22 L-tyrosine + 48 L-leucine + 37 L-lysine + 25 L-phenylalanine + 24 L-valine in the cytoplasm. r_YGL202W_subunit_degradation, no gene assigned.
- YGL224C_peptide → YGL224C_folding in the cytoplasm. YGL224C folding into c, no gene assigned.
- YGL224C_folding → YGL224C_misfolding in the cytoplasm. YGL224C Misfolding, no gene assigned.
- YGL224C_misfolding → YGL224C_subunit in the cytoplasm. YGL224C Misfolding, no gene assigned.
- 364 H2O + 364 ATP + YGL224C_subunit → 364 H+ + 364 phosphate + 16 L-glutamate + 7 L-methionine + 16 L-alanine + 10 L-glutamine + 364 ADP + 20 L-aspartate + 12 L-glycine + 11 L-arginine + 17 L-asparagine + 16 L-serine + 5 L-cysteine + 10 L-histidine + 20 L-isoleucine + 11 L-proline + 15 L-threonine + L-tryptophan + 12 L-tyrosine + 36 L-leucine + 19 L-lysine + 12 L-phenylalanine + 15 L-valine in the cytoplasm. r_YGL224C_subunit_degradation, no gene assigned.
- YGL225W_peptide → YGL225W_translocate_1 in the cytoplasm. YGL225W_Post_translation_PSTA_sec_RAC_complex, no gene assigned.
- H2O + ATP + YGL225W_translocate_1 → H+ + phosphate + ADP + YGL225W_translocate_2 in the cytoplasm. YGL225W_Post_translation_PSTA_sec_Ssa1_Ydj1_Snl1_complex, no gene assigned.
- YGL225W_translocate_2 → YGL225W_translocate_3 in the cytoplasm. YGL225W_Post_translation_PSTA_sec_SEC61SEC63C_complex, no gene assigned.
- YGL234W_peptide → YGL234W_folding in the cytoplasm. YGL234W folding into c, no gene assigned.
- YGL234W_folding → YGL234W_misfolding in the cytoplasm. YGL234W Misfolding, no gene assigned.
- YGL234W_misfolding → YGL234W_subunit in the cytoplasm. YGL234W Misfolding, no gene assigned.
- 1042 H2O + 1042 ATP + YGL234W_subunit → 1042 H+ + 1042 phosphate + 38 L-glutamate + 18 L-methionine + 68 L-alanine + 33 L-glutamine + 1042 ADP + 55 L-aspartate + 76 L-glycine + 28 L-arginine + 33 L-asparagine + 48 L-serine + 6 L-cysteine + 17 L-histidine + 53 L-isoleucine + 40 L-proline + 50 L-threonine + 6 L-tryptophan + 18 L-tyrosine + 69 L-leucine + 38 L-lysine + 30 L-phenylalanine + 79 L-valine in the cytoplasm. r_YGL234W_subunit_degradation, no gene assigned.
- YGL245W_peptide → YGL245W_folding in the cytoplasm. YGL245W folding into c, no gene assigned.
- YGL245W_folding → YGL245W_misfolding in the cytoplasm. YGL245W Misfolding, no gene assigned.
- YGL245W_misfolding → YGL245W_subunit in the cytoplasm. YGL245W Misfolding, no gene assigned.
- 920 H2O + 920 ATP + YGL245W_subunit → 920 H+ + 920 phosphate + 44 L-glutamate + 17 L-methionine + 52 L-alanine + 16 L-glutamine + 920 ADP + 64 L-aspartate + 36 L-glycine + 36 L-arginine + 36 L-asparagine + 28 L-serine + 7 L-cysteine + 14 L-histidine + 48 L-isoleucine + 30 L-proline + 36 L-threonine + 12 L-tryptophan + 23 L-tyrosine + 60 L-leucine + 72 L-lysine + 28 L-phenylalanine + 50 L-valine in the cytoplasm. r_YGL245W_subunit_degradation, no gene assigned.
- YGL248W_peptide → YGL248W_folding in the cytoplasm. YGL248W folding into c, no gene assigned.
- YGL248W_folding → YGL248W_misfolding in the cytoplasm. YGL248W Misfolding, no gene assigned.
- YGL248W_misfolding → YGL248W_subunit in the cytoplasm. YGL248W Misfolding, no gene assigned.
- 479 H2O + 479 ATP + YGL248W_subunit → 479 H+ + 479 phosphate + 33 L-glutamate + 5 L-methionine + 11 L-alanine + 12 L-glutamine + 479 ADP + 18 L-aspartate + 24 L-glycine + 16 L-arginine + 16 L-asparagine + 26 L-serine + 7 L-cysteine + 13 L-histidine + 28 L-isoleucine + 19 L-proline + 19 L-threonine + 4 L-tryptophan + 13 L-tyrosine + 43 L-leucine + 25 L-lysine + 15 L-phenylalanine + 23 L-valine in the cytoplasm. r_YGL248W_subunit_degradation, no gene assigned.
- YGL255W_peptide → YGL255W_translocate_1 in the cytoplasm. YGL255W_Post_translation_PSTA_sec_RAC_complex, no gene assigned.
- H2O + ATP + YGL255W_translocate_1 → H+ + phosphate + ADP + YGL255W_translocate_2 in the cytoplasm. YGL255W_Post_translation_PSTA_sec_Ssa1_Ydj1_Snl1_complex, no gene assigned.
- YGL255W_translocate_2 → YGL255W_translocate_3 in the cytoplasm. YGL255W_Post_translation_PSTA_sec_SEC61SEC63C_complex, no gene assigned.
- YGR007W_peptide → YGR007W_folding in the cytoplasm. YGR007W folding into c, no gene assigned.
- YGR007W_folding → YGR007W_misfolding in the cytoplasm. YGR007W Misfolding, no gene assigned.
- YGR007W_misfolding → YGR007W_subunit in the cytoplasm. YGR007W Misfolding, no gene assigned.
- 419 H2O + 419 ATP + YGR007W_subunit → 419 H+ + 419 phosphate + 17 L-glutamate + 11 L-methionine + 16 L-alanine + 11 L-glutamine + 419 ADP + 29 L-aspartate + 18 L-glycine + 14 L-arginine + 11 L-asparagine + 20 L-serine + 9 L-cysteine + 13 L-histidine + 18 L-isoleucine + 9 L-proline + 23 L-threonine + 3 L-tryptophan + 18 L-tyrosine + 19 L-leucine + 25 L-lysine + 10 L-phenylalanine + 30 L-valine in the cytoplasm. r_YGR007W_subunit_degradation, no gene assigned.
- YGR019W_peptide → YGR019W_folding in the cytoplasm. YGR019W folding into c, no gene assigned.
- YGR019W_folding → YGR019W_misfolding in the cytoplasm. YGR019W Misfolding, no gene assigned.
- YGR019W_misfolding → YGR019W_subunit in the cytoplasm. YGR019W Misfolding, no gene assigned.
- 612 H2O + 612 ATP + YGR019W_subunit → 612 H+ + 612 phosphate + 31 L-glutamate + 5 L-methionine + 41 L-alanine + 19 L-glutamine + 612 ADP + 30 L-aspartate + 31 L-glycine + 17 L-arginine + 19 L-asparagine + 28 L-serine + 8 L-cysteine + 12 L-histidine + 29 L-isoleucine + 29 L-proline + 18 L-threonine + 6 L-tryptophan + 22 L-tyrosine + 44 L-leucine + 40 L-lysine + 23 L-phenylalanine + 20 L-valine in the cytoplasm. r_YGR019W_subunit_degradation, no gene assigned.
- YGR020C_peptide → YGR020C_translocate_1 in the cytoplasm. YGR020C_Post_translation_PSTA_sec_RAC_complex, no gene assigned.
- H2O + ATP + YGR020C_translocate_1 → H+ + phosphate + ADP + YGR020C_translocate_2 in the cytoplasm. YGR020C_Post_translation_PSTA_sec_Ssa1_Ydj1_Snl1_complex, no gene assigned.
- YGR020C_translocate_2 → YGR020C_translocate_3 in the cytoplasm. YGR020C_Post_translation_PSTA_sec_SEC61SEC63C_complex, no gene assigned.
- YGR032W_peptide → YGR032W_translocate_1 in the cytoplasm. YGR032W_Post_translation_PSTA_sec_RAC_complex, no gene assigned.
- H2O + ATP + YGR032W_translocate_1 → H+ + phosphate + ADP + YGR032W_translocate_2 in the cytoplasm. YGR032W_Post_translation_PSTA_sec_Ssa1_Ydj1_Snl1_complex, no gene assigned.
- YGR032W_translocate_2 → YGR032W_translocate_3 in the cytoplasm. YGR032W_Post_translation_PSTA_sec_SEC61SEC63C_complex, no gene assigned.
- YGR036C_peptide → YGR036C_translocate_1 in the cytoplasm. YGR036C_Post_translation_PSTA_sec_RAC_complex, no gene assigned.
- H2O + ATP + YGR036C_translocate_1 → H+ + phosphate + ADP + YGR036C_translocate_2 in the cytoplasm. YGR036C_Post_translation_PSTA_sec_Ssa1_Ydj1_Snl1_complex, no gene assigned.
- YGR036C_translocate_2 → YGR036C_translocate_3 in the cytoplasm. YGR036C_Post_translation_PSTA_sec_SEC61SEC63C_complex, no gene assigned.
- YGR055W_peptide → YGR055W_translocate_1 in the cytoplasm. YGR055W_Post_translation_PSTA_sec_RAC_complex, no gene assigned.
- H2O + ATP + YGR055W_translocate_1 → H+ + phosphate + ADP + YGR055W_translocate_2 in the cytoplasm. YGR055W_Post_translation_PSTA_sec_Ssa1_Ydj1_Snl1_complex, no gene assigned.
- YGR055W_translocate_2 → YGR055W_translocate_3 in the cytoplasm. YGR055W_Post_translation_PSTA_sec_SEC61SEC63C_complex, no gene assigned.
- YGR060W_peptide → YGR060W_translocate_1 in the cytoplasm. YGR060W signal peptide recognition, no gene assigned.
- YGR060W_translocate_1 → YGR060W_translocate_2 in the cytoplasm. YGR060W signal peptide recognition, no gene assigned.
- 2 H2O + 2 GTP + YGR060W_translocate_2 → H+ + 2 phosphate + 2 GDP + YGR060W_translocate_3 in the cytoplasm. Biding of YGR060W-SRPC-SRC to the translocator SEC61C SRCPC and SRC dissociation, no gene assigned.
- 2 H2O + 2 GTP + YGR060W_translocate_2 → H+ + 2 phosphate + 2 GDP + YGR060W_translocate_3 in the cytoplasm. Biding of YGR060W-SRPC-SRC to the translocator SEC61C alternative SRCPC and SRC dissociation, no gene assigned.
- YGR061C_peptide → YGR061C_folding in the cytoplasm. YGR061C folding into c, no gene assigned.
- YGR061C_folding → YGR061C_misfolding in the cytoplasm. YGR061C Misfolding, no gene assigned.
- YGR061C_misfolding → YGR061C_subunit in the cytoplasm. YGR061C Misfolding, no gene assigned.
- 1765 H2O + 1765 ATP + YGR061C_subunit → 1765 H+ + 1765 phosphate + 94 L-glutamate + 32 L-methionine + 103 L-alanine + 55 L-glutamine + 1765 ADP + 71 L-aspartate + 105 L-glycine + 52 L-arginine + 77 L-asparagine + 110 L-serine + 22 L-cysteine + 24 L-histidine + 85 L-isoleucine + 71 L-proline + 71 L-threonine + 17 L-tryptophan + 31 L-tyrosine + 134 L-leucine + 71 L-lysine + 55 L-phenylalanine + 79 L-valine in the cytoplasm. r_YGR061C_subunit_degradation, no gene assigned.
- YGR065C_peptide → YGR065C_translocate_1 in the cytoplasm. YGR065C_Post_translation_PSTA_sec_RAC_complex, no gene assigned.
- H2O + ATP + YGR065C_translocate_1 → H+ + phosphate + ADP + YGR065C_translocate_2 in the cytoplasm. YGR065C_Post_translation_PSTA_sec_Ssa1_Ydj1_Snl1_complex, no gene assigned.